Valine Biosynthesis (PW415354)

Organism: Escherichia coli O111:H- str. 11128
Category: Metabolic
Propagated by homology from PW000812

Summary
The pathway of valine biosynthesis starts with pyruvic acid interacting with a hydrogen ion through a acetolactate synthase / acetohydroxybutanoate synthase or a acetohydroxybutanoate synthase / acetolactate synthase resulting in the release of carbon dioxide and (S)-2-acetolactate. The latter compound then interacts with a hydrogen ion through an NADPH driven acetohydroxy acid isomeroreductase resulting in the release of a NADP and an (R) 2,3-dihydroxy-3-methylvalerate. The latter compound is then dehydrated by a dihydroxy acid dehydratase resulting in the release of water and isovaleric acid. Isovaleric acid interacts with an L-glutamic acid through a Valine Transaminase resulting in a oxoglutaric acid and an L-valine. L-valine is then transported into the periplasmic space through a L-valine efflux transporter.